Sulfur cycle - Actinomyces urogenitalis
KEGG pathway auo01320
Organism: Actinomyces urogenitalis (Prokaryotes > Bacteria > Actinomycetota > Actinomyces)
Derived from the reference map by orthology, which does not show that the pathway is active here.
Only part of this genome's gene assignments is listed here.
Class: Pathway map

[Reactions]
  Hydrogen sulfide => L-Cysteine. O-Acetyl-L-serine + Hydrogen sulfide <=> L-Cysteine + Acetate (R00897, EC 2.5.1.47). Catalysed by cysteine synthase: cysK (R3I39_10500).

[Other genes on the map]
  R3I39_06240: DoxX family protein [K16937; EC 1.8.5.2]

[Modules complete in this genome]
  Cysteine biosynthesis, serine => cysteine (M00021)
